Generic genome-scale metabolic model of Homo sapiens (WalhoutLab/eFPA): Estrogen metabolism
Organism: Homo sapiens
66 reactions and 71 genes.

1. Unspecific Monooxygenase (HMR_2029), EC 1.14.14.1
   2 H+ + O2 + testosterone => 19-hydroxytestosterone + H2O  (cytosol)
   Genes: CYP3A43 or CYP2D6 or CYP3A5 or CYP2C18 or CYP2E1 or CYP2J2 or CYP19A1 or CYP1B1 or CYP2C9 or CYP2C8 or CYP1A1 or CYP1A2 or CYP4B1 or CYP2U1 or CYP3A4 or CYP3A7 or CYP2C19 or CYP2S1 or CYP4F11 or CYP4Z1 or CYP4F12 or CYP4X1 or CYP4F8 or CYP2B6 or CYP2F1 or CYP2A13 or CYP2A7 or CYP2A6 or CYP3A7-CYP3A51P

2. HMR_2030, EC 1.14.14.1
   19-hydroxytestosterone + 2 H+ + O2 => 19-oxo-testosterone + 2 H2O  (cytosol)
   Genes: CYP3A43 or CYP2D6 or CYP3A5 or CYP2C18 or CYP2E1 or CYP2J2 or CYP19A1 or CYP1B1 or CYP2C9 or CYP2C8 or CYP1A1 or CYP1A2 or CYP4B1 or CYP2U1 or CYP3A4 or CYP3A7 or CYP2C19 or CYP2S1 or CYP4F11 or CYP4Z1 or CYP4F12 or CYP4X1 or CYP4F8 or CYP2B6 or CYP2F1 or CYP2A13 or CYP2A7 or CYP2A6 or CYP3A7-CYP3A51P

3. HMR_2031, EC 1.14.14.1
   19-oxo-testosterone + NADPH + O2 => estradiol-17beta + formate + H2O + NADP+  (cytosol)
   Genes: CYP3A43 or CYP2D6 or CYP3A5 or CYP2C18 or CYP2E1 or CYP2J2 or CYP19A1 or CYP1B1 or CYP2C9 or CYP2C8 or CYP1A1 or CYP1A2 or CYP4B1 or CYP2U1 or CYP3A4 or CYP3A7 or CYP2C19 or CYP2S1 or CYP4F11 or CYP4Z1 or CYP4F12 or CYP4X1 or CYP4F8 or CYP2B6 or CYP2F1 or CYP2A13 or CYP2A7 or CYP2A6 or CYP3A7-CYP3A51P

4. HMR_2042, EC 1.14.14.1
   estradiol-17beta + H+ + NADPH + O2 => 2-hydroxyestradiol-17beta + H2O + NADP+  (cytosol)
   Genes: CYP3A43 or CYP2D6 or CYP3A5 or CYP2C18 or CYP2E1 or CYP2J2 or CYP19A1 or CYP1B1 or CYP2C9 or CYP2C8 or CYP1A1 or CYP1A2 or CYP4B1 or CYP2U1 or CYP3A4 or CYP3A7 or CYP2C19 or CYP2S1 or CYP4F11 or CYP4Z1 or CYP4F12 or CYP4X1 or CYP4F8 or CYP2B6 or CYP2F1 or CYP2A13 or CYP2A7 or CYP2A6
   Evidence: PMID 9380738

5. HMR_2044, EC 2.1.1.6
   2-hydroxy-3-methoxy-17beta-estradiol + H+ + SAH <=> 2-hydroxyestradiol-17beta + SAM  (cytosol)
   Genes: COMT or LRRC51 or TOMT
   Evidence: PMID 9380738, 11559542

6. HMR_2045, EC 2.1.1.6
   2-hydroxyestradiol-17beta + SAM <=> 2-methoxyestradiol-17beta + H+ + SAH  (cytosol)
   Genes: COMT or LRRC51 or TOMT
   Evidence: PMID 11559542

7. HMR_2099, EC 1.11.1.7, 1.11.1.8, 1.11.2.2
   17beta-estradiol-2,3-semiquinone + 2 H2O <=> 2-hydroxyestradiol-17beta + H+ + H2O2  (cytosol)
   Genes: MPO or TPO or PRDX6 or EPX or LPO

8. HMR_2046, EC 1.14.13.67
   estradiol-17beta + H+ + NADPH + O2 => 4-hydroxy-17beta-estradiol + H2O + NADP+  (cytosol)
   Genes: CYP3A4
   Evidence: PMID 1449532, 9380738

9. HMR_2048, EC 2.1.1.6
   4-hydroxy-17beta-estradiol + SAM <=> 4-methoxy-17beta-estradiol + H+ + SAH  (cytosol)
   Genes: COMT or LRRC51 or TOMT
   Evidence: PMID 9380738, 11559542

10. Peroxidase (HMR_2088), EC 1.11.1.7, 1.11.1.8, 1.11.2.2
   17beta-estradiol-3,4-semiquinone + 2 H2O <=> 4-hydroxy-17beta-estradiol + H2O2  (cytosol)
   Genes: MPO or TPO or PRDX6 or EPX or LPO

11. HMR_2032, EC 1.14.14.1
   4-androstene-3,17-dione + 2 H+ + O2 => 19-hydroxyandrostenedione + H2O  (cytosol)
   Genes: CYP3A43 or CYP2D6 or CYP3A5 or CYP2C18 or CYP2E1 or CYP2J2 or CYP19A1 or CYP1B1 or CYP2C9 or CYP2C8 or CYP1A1 or CYP1A2 or CYP4B1 or CYP2U1 or CYP3A4 or CYP3A7 or CYP2C19 or CYP2S1 or CYP4F11 or CYP4Z1 or CYP4F12 or CYP4X1 or CYP4F8 or CYP2B6 or CYP2F1 or CYP2A13 or CYP2A7 or CYP2A6 or CYP3A7-CYP3A51P

12. HMR_2033, EC 1.14.14.1
   19-hydroxyandrostenedione + 2 H+ + O2 => 19-oxoandrostenedione + 2 H2O  (cytosol)
   Genes: CYP3A43 or CYP2D6 or CYP3A5 or CYP2C18 or CYP2E1 or CYP2J2 or CYP19A1 or CYP1B1 or CYP2C9 or CYP2C8 or CYP1A1 or CYP1A2 or CYP4B1 or CYP2U1 or CYP3A4 or CYP3A7 or CYP2C19 or CYP2S1 or CYP4F11 or CYP4Z1 or CYP4F12 or CYP4X1 or CYP4F8 or CYP2B6 or CYP2F1 or CYP2A13 or CYP2A7 or CYP2A6 or CYP3A7-CYP3A51P

13. HMR_2034, EC 1.14.14.1
   19-oxoandrostenedione + NADPH + O2 => estrone + formate + H2O + NADP+  (cytosol)
   Genes: CYP3A43 or CYP2D6 or CYP3A5 or CYP2C18 or CYP2E1 or CYP2J2 or CYP19A1 or CYP1B1 or CYP2C9 or CYP2C8 or CYP1A1 or CYP1A2 or CYP4B1 or CYP2U1 or CYP3A4 or CYP3A7 or CYP2C19 or CYP2S1 or CYP4F11 or CYP4Z1 or CYP4F12 or CYP4X1 or CYP4F8 or CYP2B6 or CYP2F1 or CYP2A13 or CYP2A7 or CYP2A6 or CYP3A7-CYP3A51P

14. HMR_2036, EC 1.1.1.62
   estrone + H+ + NADPH => estradiol-17beta + NADP+  (cytosol)
   Genes: HSD17B6 or HSD17B2 or HSD17B1 or HSD17B7 or HSD17B12 or HSD17B11 or HSD17B8
   Evidence: PMID 19027824

15. HMR_2037, EC 2.8.2.4
   estrone + PAPS => estrone 3-sulfate + H+ + PAP  (cytosol)
   Genes: SULT1E1 or SULT1A1 or SULT1A3

16. HMR_2038, EC 3.1.6.1, 3.1.6.2
   estrone 3-sulfate + H2O => estrone + H+ + sulfate  (cytosol)
   Genes: ARSD or STS or ARSL

17. HMR_2049, EC 1.14.13.67
   estrone + H+ + NADPH + O2 => 4-hydroxyestrone + H2O + NADP+  (cytosol)
   Genes: CYP3A4
   Evidence: PMID 9380738, 1449532

18. HMR_2052, EC 2.1.1.6
   4-hydroxyestrone + SAM <=> 4-methoxyestrone + H+ + SAH  (cytosol)
   Genes: COMT or LRRC51 or TOMT
   Evidence: PMID 9380738, 11559542

19. HMR_2076, EC 1.11.1.7, 1.11.1.8, 1.11.2.2
   4-hydroxyestrone + H+ + H2O2 <=> estrone-3,4-semiquinone + 2 H2O  (cytosol)
   Genes: MPO or TPO or PRDX6 or EPX or LPO

20. HMR_2079
   estrone-3,4-semiquinone + O2 => estrone-3,4-quinone + H+ + O2-  (cytosol)
   Evidence: PMID 9380738

21. HMR_2083, EC 2.5.1.18
   4-hydroxyestrone-2-S-glutathione <=> estrone-3,4-quinone + GSH  (cytosol)
   Genes: MGST1 or GSTO2 or GSTP1 or MGST2 or GSTT2 or GSTZ1 or GSTT2B or GSTM1 or GSTM5 or GSTM3 or MGST3 or GSTO1 or HPGDS or GSTM4 or GSTA4 or GSTA3 or GSTA5 or GSTK1 or GSTM2 or GSTA1 or GSTA2
   Evidence: PMID 9380738, 12119004

22. HMR_2068, EC 2.5.1.18
   2-hydroxyestrone-1-S-glutathione <=> estrone-2,3-quinone + GSH  (cytosol)
   Genes: MGST1 or GSTO2 or GSTP1 or MGST2 or GSTT2 or GSTZ1 or GSTT2B or GSTM1 or GSTM5 or GSTM3 or MGST3 or GSTO1 or HPGDS or GSTM4 or GSTA4 or GSTA3 or GSTA5 or GSTK1 or GSTM2 or GSTA1 or GSTA2
   Evidence: PMID 9380738, 12119004

23. HMR_2072, EC 2.5.1.18
   2-hydroxyestrone-4-S-glutathione <=> estrone-2,3-quinone + GSH  (cytosol)
   Genes: MGST1 or GSTO2 or GSTP1 or MGST2 or GSTT2 or GSTZ1 or GSTT2B or GSTM1 or GSTM5 or GSTM3 or MGST3 or GSTO1 or HPGDS or GSTM4 or GSTA4 or GSTA3 or GSTA5 or GSTK1 or GSTM2 or GSTA1 or GSTA2
   Evidence: PMID 9380738

24. HMR_2095, EC 2.5.1.18
   17beta-estradiol-3,4-quinone + GSH <=> 4-hydroxy-17beta-estradiol-2-S-glutathione  (cytosol)
   Genes: MGST1 or GSTO2 or GSTP1 or MGST2 or GSTT2 or GSTZ1 or GSTT2B or GSTM1 or GSTM5 or GSTM3 or MGST3 or GSTO1 or HPGDS or GSTM4 or GSTA4 or GSTA3 or GSTA5 or GSTK1 or GSTM2 or GSTA1 or GSTA2
   Evidence: PMID 12119004, 9380738

25. HMR_2106, EC 2.5.1.18
   17beta-estradiol-2,3-quinone + GSH <=> 2-hydroxy-17beta-estradiol-4-S-glutathione  (cytosol)
   Genes: MGST1 or GSTO2 or GSTP1 or MGST2 or GSTT2 or GSTZ1 or GSTT2B or GSTM1 or GSTM5 or GSTM3 or MGST3 or GSTO1 or HPGDS or GSTM4 or GSTA4 or GSTA3 or GSTA5 or GSTK1 or GSTM2 or GSTA1 or GSTA2
   Evidence: PMID 9705753

26. HMR_2110, EC 2.5.1.18
   17beta-estradiol-2,3-quinone + GSH <=> 2-hydroxy-17beta-estradiol-1-S-glutathione  (cytosol)
   Genes: MGST1 or GSTO2 or GSTP1 or MGST2 or GSTT2 or GSTZ1 or GSTT2B or GSTM1 or GSTM5 or GSTM3 or MGST3 or GSTO1 or HPGDS or GSTM4 or GSTA4 or GSTA3 or GSTA5 or GSTK1 or GSTM2 or GSTA1 or GSTA2
   Evidence: PMID 9380738

27. HMR_2053, EC 1.14.14.1
   estrone + H+ + NADPH + O2 => 16alpha-hydroxyestrone + H2O + NADP+  (cytosol)
   Genes: CYP3A43 or CYP2D6 or CYP3A5 or CYP2C18 or CYP2E1 or CYP2J2 or CYP19A1 or CYP1B1 or CYP2C9 or CYP2C8 or CYP1A1 or CYP1A2 or CYP4B1 or CYP2U1 or CYP3A4 or CYP3A7 or CYP2C19 or CYP2S1 or CYP4F11 or CYP4Z1 or CYP4F12 or CYP4X1 or CYP4F8 or CYP2B6 or CYP2F1 or CYP2A13 or CYP2A7 or CYP2A6
   Evidence: PMID 12038704, 10337002

28. HMR_2055, EC 1.14.13.67
   estrone + H+ + NADPH + O2 => 2-hydroxyestrone + H2O + NADP+  (cytosol)
   Genes: CYP3A4
   Evidence: PMID 9380738, 1449532

29. HMR_2058, EC 2.1.1.6
   2-hydroxyestrone + SAM <=> 2-methoxyestrone + H+ + SAH  (cytosol)
   Genes: COMT or LRRC51 or TOMT
   Evidence: PMID 11559542, 9380738

30. HMR_2060, EC 2.1.1.6
   2-hydroxy-3-methoxyestrone + H+ + SAH <=> 2-hydroxyestrone + SAM  (cytosol)
   Genes: COMT or LRRC51 or TOMT
   Evidence: PMID 9380738, 11559542

31. HMR_2061, EC 1.11.1.7, 1.11.1.8, 1.11.2.2
   2-hydroxyestrone + H+ + H2O2 <=> estrone-2,3-semiquinone + 2 H2O  (cytosol)
   Genes: MPO or TPO or PRDX6 or EPX or LPO

32. HMR_2064
   estrone-2,3-semiquinone + O2 => estrone-2,3-quinone + H+ + O2-  (cytosol)
   Evidence: PMID 9380738

33. HMR_2043, EC 1.14.14.1
   estradiol-17beta + H+ + NADPH + O2 => 2-hydroxyestradiol-17beta + H2O + NADP+  (endoplasmic reticulum)
   Genes: CYP3A43 or CYP2D6 or CYP3A5 or CYP2C18 or CYP2E1 or CYP2J2 or CYP19A1 or CYP1B1 or CYP2C9 or CYP2C8 or CYP1A1 or CYP1A2 or CYP4B1 or CYP2U1 or CYP3A4 or CYP3A7 or CYP2C19 or CYP2S1 or CYP4F11 or CYP4Z1 or CYP4F12 or CYP4X1 or CYP4F8 or CYP2B6 or CYP2F1 or CYP2A13 or CYP2A7 or CYP2A6
   Evidence: PMID 9380738

34. HMR_2047, EC 1.14.13.67
   estradiol-17beta + H+ + NADPH + O2 => 4-hydroxy-17beta-estradiol + H2O + NADP+  (endoplasmic reticulum)
   Genes: CYP3A4
   Evidence: PMID 1449532, 9380738

35. HMR_2050, EC 1.14.13.67
   estrone + H+ + NADPH + O2 => 4-hydroxyestrone + H2O + NADP+  (lysosome)
   Genes: CYP3A4
   Evidence: PMID 9380738, 1449532

36. HMR_2077, EC 1.11.1.7, 1.11.1.8, 1.11.2.2
   4-hydroxyestrone + H+ + H2O2 <=> estrone-3,4-semiquinone + 2 H2O  (lysosome)
   Genes: MPO or TPO or PRDX6 or EPX or LPO

37. HMR_2051, EC 1.14.13.67
   estrone + H+ + NADPH + O2 => 4-hydroxyestrone + H2O + NADP+  (endoplasmic reticulum)
   Genes: CYP3A4
   Evidence: PMID 9380738, 1449532

38. HMR_2078, EC 1.11.1.7, 1.11.1.8, 1.11.2.2
   4-hydroxyestrone + H+ + H2O2 <=> estrone-3,4-semiquinone + 2 H2O  (endoplasmic reticulum)
   Genes: MPO or TPO or PRDX6 or EPX or LPO

39. HMR_2054, EC 1.14.14.1
   estrone + H+ + NADPH + O2 => 16alpha-hydroxyestrone + H2O + NADP+  (endoplasmic reticulum)
   Genes: CYP3A43 or CYP2D6 or CYP3A5 or CYP2C18 or CYP2E1 or CYP2J2 or CYP19A1 or CYP1B1 or CYP2C9 or CYP2C8 or CYP1A1 or CYP1A2 or CYP4B1 or CYP2U1 or CYP3A4 or CYP3A7 or CYP2C19 or CYP2S1 or CYP4F11 or CYP4Z1 or CYP4F12 or CYP4X1 or CYP4F8 or CYP2B6 or CYP2F1 or CYP2A13 or CYP2A7 or CYP2A6
   Evidence: PMID 12038704, 10337002

40. HMR_2056, EC 1.14.13.67
   estrone + H+ + NADPH + O2 => 2-hydroxyestrone + H2O + NADP+  (lysosome)
   Genes: CYP3A4
   Evidence: PMID 9380738, 1449532

41. HMR_2062, EC 1.11.1.7, 1.11.1.8, 1.11.2.2
   2-hydroxyestrone + H+ + H2O2 <=> estrone-2,3-semiquinone + 2 H2O  (lysosome)
   Genes: MPO or TPO or PRDX6 or EPX or LPO

42. HMR_2057, EC 1.14.13.67
   estrone + H+ + NADPH + O2 => 2-hydroxyestrone + H2O + NADP+  (endoplasmic reticulum)
   Genes: CYP3A4
   Evidence: PMID 9380738, 1449532

43. HMR_2059, EC 2.1.1.6
   2-hydroxyestrone + SAM <=> 2-methoxyestrone + H+ + SAH  (endoplasmic reticulum)
   Genes: COMT or LRRC51 or TOMT
   Evidence: PMID 11559542, 9380738

44. HMR_2063, EC 1.11.1.7, 1.11.1.8, 1.11.2.2
   2-hydroxyestrone + H+ + H2O2 <=> estrone-2,3-semiquinone + 2 H2O  (endoplasmic reticulum)
   Genes: MPO or TPO or PRDX6 or EPX or LPO

45. HMR_2069, EC 2.5.1.18
   2-hydroxyestrone-1-S-glutathione <=> estrone-2,3-quinone + GSH  (mitochondria)
   Genes: MGST1 or GSTO2 or GSTP1 or MGST2 or GSTT2 or GSTZ1 or GSTT2B or GSTM1 or GSTM5 or GSTM3 or MGST3 or GSTO1 or HPGDS or GSTM4 or GSTA4 or GSTA3 or GSTA5 or GSTK1 or GSTM2 or GSTA1 or GSTA2
   Evidence: PMID 9380738, 12119004

46. HMR_2073, EC 2.5.1.18
   2-hydroxyestrone-4-S-glutathione <=> estrone-2,3-quinone + GSH  (mitochondria)
   Genes: MGST1 or GSTO2 or GSTP1 or MGST2 or GSTT2 or GSTZ1 or GSTT2B or GSTM1 or GSTM5 or GSTM3 or MGST3 or GSTO1 or HPGDS or GSTM4 or GSTA4 or GSTA3 or GSTA5 or GSTK1 or GSTM2 or GSTA1 or GSTA2
   Evidence: PMID 9380738

47. HMR_2084, EC 2.5.1.18
   4-hydroxyestrone-2-S-glutathione <=> estrone-3,4-quinone + GSH  (mitochondria)
   Genes: MGST1 or GSTO2 or GSTP1 or MGST2 or GSTT2 or GSTZ1 or GSTT2B or GSTM1 or GSTM5 or GSTM3 or MGST3 or GSTO1 or HPGDS or GSTM4 or GSTA4 or GSTA3 or GSTA5 or GSTK1 or GSTM2 or GSTA1 or GSTA2
   Evidence: PMID 9380738, 12119004

48. HMR_2096, EC 2.5.1.18
   17beta-estradiol-3,4-quinone + GSH <=> 4-hydroxy-17beta-estradiol-2-S-glutathione  (mitochondria)
   Genes: MGST1 or GSTO2 or GSTP1 or MGST2 or GSTT2 or GSTZ1 or GSTT2B or GSTM1 or GSTM5 or GSTM3 or MGST3 or GSTO1 or HPGDS or GSTM4 or GSTA4 or GSTA3 or GSTA5 or GSTK1 or GSTM2 or GSTA1 or GSTA2
   Evidence: PMID 12119004, 9380738

49. HMR_2107, EC 2.5.1.18
   17beta-estradiol-2,3-quinone + GSH <=> 2-hydroxy-17beta-estradiol-4-S-glutathione  (mitochondria)
   Genes: MGST1 or GSTO2 or GSTP1 or MGST2 or GSTT2 or GSTZ1 or GSTT2B or GSTM1 or GSTM5 or GSTM3 or MGST3 or GSTO1 or HPGDS or GSTM4 or GSTA4 or GSTA3 or GSTA5 or GSTK1 or GSTM2 or GSTA1 or GSTA2
   Evidence: PMID 9705753

50. HMR_2111, EC 2.5.1.18
   17beta-estradiol-2,3-quinone + GSH <=> 2-hydroxy-17beta-estradiol-1-S-glutathione  (mitochondria)
   Genes: MGST1 or GSTO2 or GSTP1 or MGST2 or GSTT2 or GSTZ1 or GSTT2B or GSTM1 or GSTM5 or GSTM3 or MGST3 or GSTO1 or HPGDS or GSTM4 or GSTA4 or GSTA3 or GSTA5 or GSTK1 or GSTM2 or GSTA1 or GSTA2
   Evidence: PMID 9380738

51. HMR_2070, EC 2.5.1.18
   2-hydroxyestrone-1-S-glutathione <=> estrone-2,3-quinone + GSH  (endoplasmic reticulum)
   Genes: MGST1 or GSTO2 or GSTP1 or MGST2 or GSTT2 or GSTZ1 or GSTT2B or GSTM1 or GSTM5 or GSTM3 or MGST3 or GSTO1 or HPGDS or GSTM4 or GSTA4 or GSTA3 or GSTA5 or GSTK1 or GSTM2 or GSTA1 or GSTA2
   Evidence: PMID 9380738, 12119004

52. HMR_2074, EC 2.5.1.18
   2-hydroxyestrone-4-S-glutathione <=> estrone-2,3-quinone + GSH  (endoplasmic reticulum)
   Genes: MGST1 or GSTO2 or GSTP1 or MGST2 or GSTT2 or GSTZ1 or GSTT2B or GSTM1 or GSTM5 or GSTM3 or MGST3 or GSTO1 or HPGDS or GSTM4 or GSTA4 or GSTA3 or GSTA5 or GSTK1 or GSTM2 or GSTA1 or GSTA2
   Evidence: PMID 9380738

53. HMR_2085, EC 2.5.1.18
   4-hydroxyestrone-2-S-glutathione <=> estrone-3,4-quinone + GSH  (endoplasmic reticulum)
   Genes: MGST1 or GSTO2 or GSTP1 or MGST2 or GSTT2 or GSTZ1 or GSTT2B or GSTM1 or GSTM5 or GSTM3 or MGST3 or GSTO1 or HPGDS or GSTM4 or GSTA4 or GSTA3 or GSTA5 or GSTK1 or GSTM2 or GSTA1 or GSTA2
   Evidence: PMID 9380738, 12119004

54. HMR_2097, EC 2.5.1.18
   17beta-estradiol-3,4-quinone + GSH <=> 4-hydroxy-17beta-estradiol-2-S-glutathione  (endoplasmic reticulum)
   Genes: MGST1 or GSTO2 or GSTP1 or MGST2 or GSTT2 or GSTZ1 or GSTT2B or GSTM1 or GSTM5 or GSTM3 or MGST3 or GSTO1 or HPGDS or GSTM4 or GSTA4 or GSTA3 or GSTA5 or GSTK1 or GSTM2 or GSTA1 or GSTA2
   Evidence: PMID 12119004, 9380738

55. HMR_2108, EC 2.5.1.18
   17beta-estradiol-2,3-quinone + GSH <=> 2-hydroxy-17beta-estradiol-4-S-glutathione  (endoplasmic reticulum)
   Genes: MGST1 or GSTO2 or GSTP1 or MGST2 or GSTT2 or GSTZ1 or GSTT2B or GSTM1 or GSTM5 or GSTM3 or MGST3 or GSTO1 or HPGDS or GSTM4 or GSTA4 or GSTA3 or GSTA5 or GSTK1 or GSTM2 or GSTA1 or GSTA2
   Evidence: PMID 9705753

56. HMR_2112, EC 2.5.1.18
   17beta-estradiol-2,3-quinone + GSH <=> 2-hydroxy-17beta-estradiol-1-S-glutathione  (endoplasmic reticulum)
   Genes: MGST1 or GSTO2 or GSTP1 or MGST2 or GSTT2 or GSTZ1 or GSTT2B or GSTM1 or GSTM5 or GSTM3 or MGST3 or GSTO1 or HPGDS or GSTM4 or GSTA4 or GSTA3 or GSTA5 or GSTK1 or GSTM2 or GSTA1 or GSTA2
   Evidence: PMID 9380738

57. HMR_2071, EC 2.5.1.18
   2-hydroxyestrone-1-S-glutathione <=> estrone-2,3-quinone + GSH  (peroxisome)
   Genes: MGST1 or GSTO2 or GSTP1 or MGST2 or GSTT2 or GSTZ1 or GSTT2B or GSTM1 or GSTM5 or GSTM3 or MGST3 or GSTO1 or HPGDS or GSTM4 or GSTA4 or GSTA3 or GSTA5 or GSTK1 or GSTM2 or GSTA1 or GSTA2
   Evidence: PMID 9380738, 12119004

58. HMR_2075, EC 2.5.1.18
   2-hydroxyestrone-4-S-glutathione <=> estrone-2,3-quinone + GSH  (peroxisome)
   Genes: MGST1 or GSTO2 or GSTP1 or MGST2 or GSTT2 or GSTZ1 or GSTT2B or GSTM1 or GSTM5 or GSTM3 or MGST3 or GSTO1 or HPGDS or GSTM4 or GSTA4 or GSTA3 or GSTA5 or GSTK1 or GSTM2 or GSTA1 or GSTA2
   Evidence: PMID 9380738

59. HMR_2086, EC 2.5.1.18
   4-hydroxyestrone-2-S-glutathione <=> estrone-3,4-quinone + GSH  (peroxisome)
   Genes: MGST1 or GSTO2 or GSTP1 or MGST2 or GSTT2 or GSTZ1 or GSTT2B or GSTM1 or GSTM5 or GSTM3 or MGST3 or GSTO1 or HPGDS or GSTM4 or GSTA4 or GSTA3 or GSTA5 or GSTK1 or GSTM2 or GSTA1 or GSTA2
   Evidence: PMID 9380738, 12119004

60. HMR_2098, EC 2.5.1.18
   17beta-estradiol-3,4-quinone + GSH <=> 4-hydroxy-17beta-estradiol-2-S-glutathione  (peroxisome)
   Genes: MGST1 or GSTO2 or GSTP1 or MGST2 or GSTT2 or GSTZ1 or GSTT2B or GSTM1 or GSTM5 or GSTM3 or MGST3 or GSTO1 or HPGDS or GSTM4 or GSTA4 or GSTA3 or GSTA5 or GSTK1 or GSTM2 or GSTA1 or GSTA2
   Evidence: PMID 12119004, 9380738

61. HMR_2109, EC 2.5.1.18
   17beta-estradiol-2,3-quinone + GSH <=> 2-hydroxy-17beta-estradiol-4-S-glutathione  (peroxisome)
   Genes: MGST1 or GSTO2 or GSTP1 or MGST2 or GSTT2 or GSTZ1 or GSTT2B or GSTM1 or GSTM5 or GSTM3 or MGST3 or GSTO1 or HPGDS or GSTM4 or GSTA4 or GSTA3 or GSTA5 or GSTK1 or GSTM2 or GSTA1 or GSTA2
   Evidence: PMID 9705753

62. HMR_2113, EC 2.5.1.18
   17beta-estradiol-2,3-quinone + GSH <=> 2-hydroxy-17beta-estradiol-1-S-glutathione  (peroxisome)
   Genes: MGST1 or GSTO2 or GSTP1 or MGST2 or GSTT2 or GSTZ1 or GSTT2B or GSTM1 or GSTM5 or GSTM3 or MGST3 or GSTO1 or HPGDS or GSTM4 or GSTA4 or GSTA3 or GSTA5 or GSTK1 or GSTM2 or GSTA1 or GSTA2
   Evidence: PMID 9380738

63. Peroxidase (HMR_2089), EC 1.11.1.7, 1.11.1.8, 1.11.2.2
   17beta-estradiol-3,4-semiquinone + 2 H2O <=> 4-hydroxy-17beta-estradiol + H2O2  (lysosome)
   Genes: MPO or TPO or PRDX6 or EPX or LPO

64. HMR_2091
   17beta-estradiol-3,4-semiquinone + O2 => 17beta-estradiol-3,4-quinone + O2-  (cytosol)
   Evidence: PMID 9380738

65. HMR_2100, EC 1.11.1.7, 1.11.1.8, 1.11.2.2
   17beta-estradiol-2,3-semiquinone + 2 H2O <=> 2-hydroxyestradiol-17beta + H+ + H2O2  (lysosome)
   Genes: MPO or TPO or PRDX6 or EPX or LPO

66. HMR_2102
   17beta-estradiol-2,3-semiquinone + O2 => 17beta-estradiol-2,3-quinone + H+ + O2-  (cytosol)
   Evidence: PMID 9380738